Organism: Homo sapiens
Category: Metabolite Pathway / Metabolic

## Summary
A triglyceride (TG, triacylglycerol, TAG, or triacylglyceride) is an ester derived from glycerol and three fatty acids. Triglycerides are the main constituents of body fat in humans and other animals, as well as vegetable fat. They are also present in the blood to enable the bidirectional transference of adipose fat and blood glucose from the liver, and are a major component of human skin oils. (Wikipedia) De novo biosynthesis of triglycerides is also known as the phosphatidic acid pathway, and it is mainly associated with the liver and adipose tissue. All membrane-localized enzymes are coloured dark green in the image. First, dihydroxyacetone phosphate (or glycerone phosphate) from glycolysis is used by the cytosolic enzyme glycerol-3-phosphate dehydrogenase [NAD(+)] to synthesize sn-glycerol 3-phosphate. Second, the mitochondrial outer membrane enzyme glycerol-3-phosphate acyltransferase esterifies an acyl-group to the sn-1 position of sn-glycerol 3-phosphate to form 1-acyl-sn-glycerol 3-phosphate (lysophosphatidic acid or LPA). The next three steps are localized to the endoplasmic reticulum membrane. The enzyme 1-acyl-sn-glycerol-3-phosphate acyltransferase converts LPA into phosphatidic acid (1,2-diacyl-sn-glycerol 3-phosphate) by esterifying an acyl-group to the sn-2 position of the glycerol backbone. Next, magnesium-dependent phosphatidate phosphatase catalyzes the conversion of phosphatidic acid into diacylglycerol. Last, the enzyme diacylglycerol O-acyltransferase synthesizes triacylglycerol from diacylglycerol and a fatty acyl-CoA.

## Reactions
1. NADH + Dihydroxyacetone phosphate + Hydrogen Ion => NAD + Glycerol 3-phosphate; enzyme: Glycerol-3-phosphate dehydrogenase [NAD(+)], cytoplasmic (GPD1)
2. Isononadecanoyl-CoA + Glycerol 3-phosphate => Coenzyme A + LPA(i-19:0/0:0); enzyme: Glycerol-3-phosphate acyltransferase 1, mitochondrial (GPAM)
3. LPA(i-19:0/0:0) + Anteisopentacosanoyl-CoA => Coenzyme A + PA(i-19:0/a-25:0); enzyme: 1-acyl-sn-glycerol-3-phosphate acyltransferase alpha (AGPAT1)
4. PA(i-19:0/a-25:0) + Water => Phosphate + DG(i-19:0/a-25:0/0:0); enzyme: Phosphatidate phosphatase LPIN1 (LPIN1)
5. Isooctadecanoyl-CoA + DG(i-19:0/a-25:0/0:0) => Coenzyme A + TG(i-19:0/a-25:0/i-18:0); enzyme: Diacylglycerol O-acyltransferase 1 (DGAT1)

## Linked pathways
Glycolysis via Dihydroxyacetone phosphate

## Proteins
Glycerol-3-phosphate acyltransferase 1, mitochondrial (GPAM, Q9HCL2); Glycerol-3-phosphate dehydrogenase [NAD(+)], cytoplasmic (GPD1, P21695); 1-acyl-sn-glycerol-3-phosphate acyltransferase alpha (AGPAT1, Q99943); Diacylglycerol O-acyltransferase 1 (DGAT1, O75907); Phosphatidate phosphatase LPIN1 (LPIN1, Q14693)

## Metabolites
Anteisopentacosanoyl-CoA; Coenzyme A; DG(i-19:0/a-25:0/0:0); Dihydroxyacetone phosphate; Glycerol 3-phosphate; Hydrogen Ion; Isononadecanoyl-CoA; Isooctadecanoyl-CoA; LPA(i-19:0/0:0); NAD; NADH; PA(i-19:0/a-25:0); Phosphate; TG(i-19:0/a-25:0/i-18:0); Water

## References
PMID 18238778, PMID 21873652, PMID 16214399, PMID 8944226, PMID 24549054, PMID 7772607, PMID 14702039, PMID 17974005

Pathway: De Novo Triacylglycerol Biosynthesis TG(i-19:0/a-25:0/i-18:0) (SMP0039727, PW040631)